Cardiolipin Biosynthesis CL(10:0/12:0/16:1(11Z)/24:1(11Z)) (SMP0003027, PW003825)

Organism: Saccharomyces cerevisiae
Category: Metabolic

Description:
The biosynthesis of cardiolipin (CL) begins in the endoplasmic reticulum. Glycerone phosphate interacts with an NADPH resulting in the release of NADP and glycerol 3-phosphate. Glycerol 3-phosphate reacts with glycerol-3-phosphate O-acyltransferase resulting in the release of 1-acyl-sn-glycerol 3-phosphate (lysophosphatidic acid or LysoPA). The resulting compound reacts with an acyl-CoA via lysophosphatidate acyltransferase, resulting in the release of a phosphatidic acid (PA or 1,2-diacyl-sn-glycerol 3-phosphate). Phosphatidic acid is transported to the mitochondrial outer membrane. Once in, it gets transported into the mitochondrial inner membrane. The phosphatidic acid reacts with cytidine triphosphate through a phosphatidate cytidyltransferase resulting in the release of a CDP-diacylglycerol (CDP-DG). The resulting compound reacts with a glycerol 3-phosphate through a CDP-diacylglycerol-glycerol-3-phosphate 3-phosphatidyltransferase resulting in the release of cytidine monophosphate and phosphatidylglycerophosphate (PGP). PGP reacts with phosphatidylglycerophosphatase GEP4 resulting in the release of phosphatidylglycerol (PG). PG reacts with a CDP-DG through a cardiolipin synthase resulting in the release of CL and cytidine monophosphate. Cardiolipin remodelling begins with the removal of an acyl chain to form 1-monolysocardiolipin (1-MLCL) via the lipase Cld1p. This is followed by the enzyme Taz1p transferring an acyl chain from a phospholipid (e.g. phosphatidylcholine) to reform cardiolipin.

Reactions and transport:
1. Hydrogen Ion + Glycerone phosphate + NADPH => NADP + Glycerol 3-phosphate
2. (2E)-Hexadecenoyl-CoA + Glycerol 3-phosphate => Coenzyme A + 1-palmitoylglycerol 3-phosphate; enzyme: Glycerol-3-phosphate O-acyltransferase (GPT2, SCT1)
3. Palmityl-CoA + 1-palmitoylglycerol 3-phosphate => Coenzyme A + PA(10:0/12:0); enzyme: oleoyl-CoA: lysophosphatidate acyltransferase (LOA1, ALE1, TGL4, SLC1, TGL5)
4. Transport: PA(10:0/12:0) [Endoplasmic Reticulum] => PA(10:0/12:0) [Mitochondrial Outer Membrane]; transporter: ERMES COMPLEX (MMM1, MDM12, MDM10, MDM34)
5. Transport: PA(10:0/12:0) [Mitochondrial Outer Membrane] => PA(10:0/12:0) [Inner Membrane]; transporter: Ups1/Mdm35p heterodimer (UPS1, MDM35)
6. PA(10:0/12:0) + Cytidine triphosphate + Hydrogen Ion => CDP-DG(10:0/12:0) + Pyrophosphate; enzyme: Phosphatidate cytidylyltransferase (CDS1, TAM41); EC 2.7.7.41
7. CDP-DG(10:0/12:0) + Glycerol 3-phosphate => Cytidine monophosphate + PGP(16:0/16:0) + Hydrogen Ion; enzyme: CDP-diacylglycerol--glycerol-3-phosphate 3-phosphatidyltransferase (PGS1); EC 2.7.8.5
8. Water + PGP(16:0/16:0) => PG(16:0/16:0) + Phosphate; enzyme: Phosphatidylglycerophosphatase GEP4, mitochondrial (GEP4); EC 3.1.3.27
9. PG(16:0/16:0) + CDP-DG(16:1(11Z)/24:1(11Z)) => Cytidine monophosphate + CL(10:0/12:0/16:1(11Z)/24:1(11Z)) + Hydrogen Ion; enzyme: Cardiolipin synthase (CMP-forming) (CRD1); EC 2.7.8.41
10. CL(10:0/12:0/16:1(11Z)/24:1(11Z)) => CL(10:0/12:0/16:1(11Z)/24:1(11Z)) (the change is not specified)
11. CL(10:0/12:0/16:1(11Z)/24:1(11Z)) => 1-MLCL(0:0/16:0/16:0/16:0); enzyme: lipase Cldp1 (CENPK1137D_3078)
12. 1-MLCL(0:0/16:0/16:0/16:0) => 2-MLCL(16:0/16:0/16:0/0:0)
13. 2-MLCL(16:0/16:0/16:0/0:0) => 2-MLCL(16:0/16:0/16:0/0:0) (the change is not specified)
14. 2-MLCL(16:0/16:0/16:0/0:0) => CL(10:0/12:0/16:1(11Z)/24:1(11Z)); enzyme: transacylase Taz1p (CENPK1137D_1833)

Proteins:
Glycerol-3-phosphate O-acyltransferase 2 (GPT2, P36148); Glycerol-3-phosphate O-acyltransferase 1 (SCT1, P32784); acyl-CoA:lyso-phospholipid acyltransferase (ALE1, Q08548); Probable 1-acyl-sn-glycerol-3-phosphate acyltransferase (SLC1, P33333); Lipase 4 (TGL4, P36165); Lysophosphatidic acid:oleoyl-CoA acyltransferase 1 (LOA1, Q06508); Lipase 5 (TGL5, Q12043); CDP-diacylglycerol--glycerol-3-phosphate 3-phosphatidyltransferase (PGS1, P25578); Phosphatidate cytidylyltransferase, mitochondrial (TAM41, P53230); Phosphatidylglycerophosphatase GEP4, mitochondrial (GEP4, P38812); Protein UPS1, mitochondrial (UPS1, Q05776); Mitochondrial distribution and morphology protein 34 (MDM34, P53083); Phosphatidate cytidylyltransferase (CDS1, P38221); Mitochondrial distribution and morphology protein 35 (MDM35, O60200); Maintenance of mitochondrial morphology protein 1 (MMM1, P41800); Mitochondrial distribution and morphology protein 10 (MDM10, P18409); Mitochondrial distribution and morphology protein 12 (MDM12, Q92328); Cardiolipin synthase (CMP-forming) (CRD1, Q07560); lipase Cldp1 (CENPK1137D_3078, N1P9W4); transacylase Taz1p (CENPK1137D_1833, N1NWI7)

Metabolites:
(2E)-Hexadecenoyl-CoA; 1-MLCL(0:0/16:0/16:0/16:0); 1-palmitoylglycerol 3-phosphate; 2-MLCL(16:0/16:0/16:0/0:0); CDP-DG(10:0/12:0); CDP-DG(16:1(11Z)/24:1(11Z)); CL(10:0/12:0/16:1(11Z)/24:1(11Z)); Coenzyme A; Cytidine monophosphate; Cytidine triphosphate; Glycerol 3-phosphate; Glycerone phosphate; Hydrogen Ion; NADP; NADPH; PA(10:0/12:0); PG(16:0/16:0); PGP(16:0/16:0); Palmityl-CoA; Phosphate; Pyrophosphate; Water